One subsystem of iJN1463_naringeninB12 (ivanmm25/FLYCOP_tools), a genome-scale metabolic model of Pseudomonas putida KT2440: 4 reactions and 4 genes.
The model file names no subsystems; reactions are grouped by the subsystem or pathway that their identifiers have in BiGG, VMH, KEGG or MetaCyc, so a group may be only a fragment of its pathway.

- 2 ATP + 2 L-Glutamine + H2O + Hydrogenobyrinate -> 2 ADP + 2 L-Glutamate + 2 H+ + Hydrogenobyrinate a,c diamide + Diphosphate in the cytosol. Hydrogenobyrinic acid a c diamide synthase  glutamine hydrolysing, encoded by PP_1673.
- ATP + Co2+ + H2O + Hydrogenobyrinate a,c diamide -> ADP + Cob(II)yrinate a,c diamide + 2 H+ + Phosphate in the cytosol. Cobaltochelatase (EC 6.6.1.2), encoded by PP_3507.
- Reduced FMN + H2O + O2 -> 1,2-Dioxopropanoic acid + D-Erythrose 4-phosphate + 5,6-Dimethylbenzimidazole + Urea in the cytosol. Cobalamin biosynthesis, encoded by PP_1674.
- 2 H+ + O2 + NADH + Precorrin 3 A -> H2O + NAD+ + Precorrin 3B in the cytosol. Precorrin 3A + Oxygen <=> Precorrin 3B (NAD), encoded by PP_4829.

Genes: PP_1673, PP_1674, PP_4829, PP_3507

Subsystem: Cofactor and Prosthetic Group Biosynthesis, Porphyrin and Chlorophyll Metabolism